# Metabolic pathways - Vibrio sp. VB16 (part 3 of 3)
KEGG pathway viv01100
Organism: Vibrio sp. VB16 (Prokaryotes > Bacteria > other Gammaproteobacteria > Vibrio)
Genes are placed on KEGG's reference pathway by orthology. The organism may not use every step.
Only part of this genome's gene assignments is listed here.

Further reactions:
[Protein]-S8-aminomethyldihydrolipoyllysine + Tetrahydrofolate <=> Dihydrolipoylprotein + 5,10-Methylenetetrahydrofolate + Ammonia (R04125, EC 2.1.2.10). Catalysed by glycine cleavage system T protein (aminomethyltransferase): gcvT.
3-Phosphonooxypyruvate <=> O-Phospho-L-serine. O-Phospho-L-serine + 2-Oxoglutarate <=> 3-Phosphonooxypyruvate + L-Glutamate (R04173, EC 2.6.1.52). Catalysed by phosphoserine aminotransferase: serC.
alpha-Isopropylmalate <=> 2-Isopropylmaleate + H2O (R03968, EC 4.2.1.33). Catalysed by 3-isopropylmalate/(R)-2-methylmalate dehydratase small subunit: leuD.
(2R,3S)-3-Isopropylmalate <=> 2-Isopropylmaleate + H2O (R04001, EC 4.2.1.33). Catalysed by 3-isopropylmalate/(R)-2-methylmalate dehydratase small subunit: leuD.
(2R,3S)-3-Isopropylmalate <=> (2S)-2-Isopropyl-3-oxosuccinate. (2R,3S)-3-Isopropylmalate + NAD+ <=> (2S)-2-Isopropyl-3-oxosuccinate + NADH + H+ (R04426, EC 1.1.1.85). Catalysed by 3-isopropylmalate dehydrogenase: leuB.
L-Arogenate <=> L-Phenylalanine. L-Arogenate <=> L-Phenylalanine + H2O + CO2 (R00691, EC 4.2.1.51). Catalysed by chorismate mutase / prephenate dehydratase: pheA.
N-Acetyl-D-glucosamine <=> N-Acetyl-D-glucosamine 6-phosphate. ATP + N-Acetyl-D-glucosamine <=> ADP + N-Acetyl-D-glucosamine 6-phosphate (R01201, EC 2.7.1.59). Catalysed by N-acetylglucosamine kinase: nagK (IUZ65_008365).
Starch <=> D-Glucose 1-phosphate. Starch + Orthophosphate <=> Amylose + D-Glucose 1-phosphate (R02111, EC 2.4.1.1). Catalysed by 4-alpha-glucanotransferase: malQ (IUZ65_019930).
D-Glucose 1-phosphate <=> D-Glucose 6-phosphate (R08639, EC 5.4.2.2). Catalysed by phosphoglucomutase: pgm.
2-Oxoadipate <=> Glutaryl-CoA. 2-Oxoadipate + CoA + NAD+ <=> Glutaryl-CoA + CO2 + NADH + H+ (R01933, EC 1.2.1.-). Catalysed by 2-oxoglutarate dehydrogenase E2 component (dihydrolipoamide succinyltransferase): odhB.
Malonyl-[acyl-carrier protein] + Hexadecanoyl-[acp] <=> 3-Oxostearoyl-[acp]. Hexadecanoyl-[acp] + Malonyl-[acyl-carrier protein] <=> 3-Oxostearoyl-[acp] + Acyl-carrier protein + CO2 (R07762, EC 2.3.1.41). Catalysed by 3-oxoacyl-[acyl-carrier-protein] synthase I: fabB.
Pantetheine 4'-phosphate <=> Dephospho-CoA. Dephospho-CoA + H2O <=> Pantetheine 4'-phosphate + AMP (R03036, EC 3.6.1.9). Catalysed by nucleoside triphosphate diphosphatase: mazG (IUZ65_002265).
(S)-3-Hydroxybutanoyl-CoA <=> (R)-3-Hydroxybutanoyl-CoA (R03276, EC 5.1.2.3). Catalysed by 3-hydroxyacyl-CoA dehydrogenase / enoyl-CoA hydratase / 3-hydroxybutyryl-CoA epimerase / enoyl-CoA isomerase: fadB.
Propanoyl-CoA <=> Propanoyl phosphate. Propanoyl-CoA + Orthophosphate <=> Propanoyl phosphate + CoA (R00921, EC 2.3.1.8). Catalysed by phosphate acetyltransferase: pta.
Propanoyl-CoA <=> 2-Methylacetoacetyl-CoA. Propanoyl-CoA + Acetyl-CoA <=> CoA + 2-Methylacetoacetyl-CoA (R00927, EC 2.3.1.16). Catalysed by acetyl-CoA acyltransferase: fadA, fadI.
Fumarate <=> L-Aspartate. L-Aspartate <=> Fumarate + Ammonia (R00490, EC 4.3.1.1). Catalysed by aspartate ammonia-lyase: aspA (IUZ65_012385), aspA (IUZ65_015570).
L-Glutamate <=> L-Glutamine. L-Glutamine + H2O <=> L-Glutamate + Ammonia (R00256, EC 6.3.5.5). Catalysed by carbamoyl-phosphate synthase large subunit: carB; carbamoyl-phosphate synthase small subunit: carA.
2-Oxoglutarate <=> L-Glutamate. 2 L-Glutamate + NADP+ <=> L-Glutamine + 2-Oxoglutarate + NADPH + H+ (R00114, EC 1.4.1.13). Catalysed by glutamate synthase (NADPH) large chain: gltB.
L-Glutamate <=> (S)-1-Pyrroline-5-carboxylate. (S)-1-Pyrroline-5-carboxylate + NAD+ + 2 H2O <=> L-Glutamate + NADH + H+ (R00707, EC 1.2.1.88). Catalysed by RHH-type transcriptional regulator, proline utilization regulon repressor / proline dehydrogenase / delta 1-pyrroline-5-carboxylate dehydrogenase: putA.
L-erythro-4-Hydroxyglutamate <=> L-1-Pyrroline-3-hydroxy-5-carboxylate. L-1-Pyrroline-3-hydroxy-5-carboxylate + NAD+ + 2 H2O <=> L-erythro-4-Hydroxyglutamate + NADH + H+ (R04444, EC 1.2.1.88). Catalysed by RHH-type transcriptional regulator, proline utilization regulon repressor / proline dehydrogenase / delta 1-pyrroline-5-carboxylate dehydrogenase: putA.
L-erythro-4-Hydroxyglutamate <=> L-1-Pyrroline-3-hydroxy-5-carboxylate. L-1-Pyrroline-3-hydroxy-5-carboxylate + NADP+ + 2 H2O <=> L-erythro-4-Hydroxyglutamate + NADPH + H+ (R04445, EC 1.2.1.88). Catalysed by RHH-type transcriptional regulator, proline utilization regulon repressor / proline dehydrogenase / delta 1-pyrroline-5-carboxylate dehydrogenase: putA.
L-erythro-4-Hydroxyglutamate <=> L-4-Hydroxyglutamate semialdehyde. L-erythro-4-Hydroxyglutamate + NADH + H+ <=> L-4-Hydroxyglutamate semialdehyde + NAD+ + H2O (R05051, EC 1.2.1.88). Catalysed by RHH-type transcriptional regulator, proline utilization regulon repressor / proline dehydrogenase / delta 1-pyrroline-5-carboxylate dehydrogenase: putA.
Ammonia <=> Hydroxylamine. Ammonia + NAD+ + H2O <=> Hydroxylamine + NADH + H+ (R00143, EC 1.7.99.1). Catalysed by hydroxylamine reductase: hcp (IUZ65_019210).
Acetate <=> Acetyl adenylate. ATP + Acetate <=> Diphosphate + Acetyl adenylate (R00316, EC 6.2.1.1). Catalysed by acetyl-CoA synthetase: acs.
Acetyl adenylate <=> Acetyl-CoA. Acetyl adenylate + CoA <=> AMP + Acetyl-CoA (R00236, EC 6.2.1.1). Catalysed by acetyl-CoA synthetase: acs.
Pyruvate <=> Acetyl-CoA. Pyruvate + CoA + NAD+ <=> Acetyl-CoA + CO2 + NADH + H+ (R00209, EC 1.2.1.104). Catalysed by pyruvate dehydrogenase E1 component: aceE (IUZ65_013755); pyruvate dehydrogenase E2 component (dihydrolipoyllysine-residue acetyltransferase): aceF (IUZ65_013750).
Pyruvate <=> Acetyl-CoA. Acetyl-CoA + Formate <=> CoA + Pyruvate (R00212, EC 2.3.1.54). Catalysed by formate C-acetyltransferase: pflB (IUZ65_006245).
Phosphoenolpyruvate <=> Pyruvate. Nucleoside triphosphate + Pyruvate <=> NDP + Phosphoenolpyruvate (R02320, EC 2.7.1.40). Catalysed by pyruvate kinase: pyk, pykF.
2-Oxoglutarate <=> Succinyl-CoA. 2-Oxoglutarate + CoA + NAD+ <=> Succinyl-CoA + CO2 + NADH + H+ (R08549, EC 1.2.1.105). Catalysed by 2-oxoglutarate dehydrogenase E1 component: sucA; 2-oxoglutarate dehydrogenase E2 component (dihydrolipoamide succinyltransferase): odhB.
2-Methylprop-2-enoyl-CoA <=> (S)-3-Hydroxyisobutyryl-CoA. 2-Methylprop-2-enoyl-CoA + H2O <=> (S)-3-Hydroxyisobutyryl-CoA (R04224, EC 4.2.1.17). Catalysed by 3-hydroxyacyl-CoA dehydrogenase / enoyl-CoA hydratase / 3-hydroxybutyryl-CoA epimerase / enoyl-CoA isomerase: fadB.
4-Hydroxyphenylacetate <=> 3,4-Dihydroxyphenylacetate. 4-Hydroxyphenylacetate + Oxygen + NADH + H+ <=> 3,4-Dihydroxyphenylacetate + NAD+ + H2O (R02698, EC 1.14.14.9). Catalysed by flavin reductase (NADH): hpaC.
Itaconate <=> Itaconyl-CoA. ATP + Itaconate + CoA <=> ADP + Orthophosphate + Itaconyl-CoA (R02404, EC 6.2.1.5). Catalysed by succinyl-CoA synthetase alpha subunit: sucD; succinyl-CoA synthetase beta subunit: sucC.
Glycerone phosphate <=> Methylglyoxal. Glycerone phosphate <=> Methylglyoxal + Orthophosphate (R01016, EC 4.2.3.3). Catalysed by methylglyoxal synthase: IUZ65_016850.
GTP <=> GMP. GTP + H2O <=> GMP + Diphosphate (R00426, EC 3.6.1.9). Catalysed by nucleoside triphosphate diphosphatase: mazG.
GTP <=> Guanosine 3'-diphosphate 5'-triphosphate. ATP + GTP <=> AMP + Guanosine 3'-diphosphate 5'-triphosphate (R00429, EC 2.7.6.5). Catalysed by GTP pyrophosphokinase: relA (IUZ65_002260); GTP diphosphokinase / guanosine-3',5'-bis(diphosphate) 3'-diphosphatase: spoT (IUZ65_000705).
Guanosine 3',5'-bis(diphosphate) <=> GDP. Guanosine 3',5'-bis(diphosphate) + H2O <=> GDP + Diphosphate (R00336, EC 3.1.7.2). Catalysed by GTP diphosphokinase / guanosine-3',5'-bis(diphosphate) 3'-diphosphatase: spoT.
GDP <=> GTP. GTP + Pyruvate <=> GDP + Phosphoenolpyruvate (R00430, EC 2.7.1.40). Catalysed by pyruvate kinase: pyk, pykF.
Guanine <=> GMP. GMP + Diphosphate <=> Guanine + 5-Phospho-alpha-D-ribose 1-diphosphate (R01229, EC 2.4.2.22). Catalysed by xanthine phosphoribosyltransferase: gpt (IUZ65_003585).
Xanthine <=> Xanthosine 5'-phosphate. Xanthosine 5'-phosphate + Diphosphate <=> Xanthine + 5-Phospho-alpha-D-ribose 1-diphosphate (R02142, EC 2.4.2.22). Catalysed by xanthine phosphoribosyltransferase: gpt.
Xanthosine <=> Xanthine. Xanthosine + Orthophosphate <=> Xanthine + alpha-D-Ribose 1-phosphate (R02297, EC 2.4.2.1). Catalysed by purine-nucleoside phosphorylase: deoD.
Deoxyguanosine <=> dGMP. dGMP + H2O <=> Deoxyguanosine + Orthophosphate (R01968, EC 3.1.3.89). Catalysed by 5'-deoxynucleotidase: yfbR (IUZ65_004625).
Deoxyguanosine <=> Guanine. Deoxyguanosine + Orthophosphate <=> Guanine + 2-Deoxy-D-ribose 1-phosphate (R01969, EC 2.4.2.1). Catalysed by purine-nucleoside phosphorylase: deoD.
GTP <=> dGTP. GTP + Formate <=> dGTP + CO2 + H2O (R11633, EC 1.1.98.6). Catalysed by ribonucleoside-triphosphate reductase (formate): nrdD (IUZ65_022990).
Tetrahydrofolate <=> 10-Formyltetrahydrofolate. 10-Formyltetrahydrofolate + H2O <=> Formate + Tetrahydrofolate (R00944, EC 3.5.1.10). Catalysed by formyltetrahydrofolate deformylase: purU (IUZ65_004395).
Tetrahydrofolate <=> 10-Formyltetrahydrofolate. L-Methionyl-tRNA + 10-Formyltetrahydrofolate <=> Tetrahydrofolate + N-Formylmethionyl-tRNA (R03940, EC 2.1.2.9). Catalysed by methionyl-tRNA formyltransferase: fmt (IUZ65_016430).
Adenosine <=> Adenine. Adenosine + Orthophosphate <=> Adenine + alpha-D-Ribose 1-phosphate (R01561, EC 2.4.2.1). Catalysed by purine-nucleoside phosphorylase: deoD.
AMP <=> Adenine. AMP + Diphosphate <=> Adenine + 5-Phospho-alpha-D-ribose 1-diphosphate (R00190, EC 2.4.2.7). Catalysed by adenine phosphoribosyltransferase: apt (IUZ65_011695).
ATP <=> AMP. ATP + H2O <=> AMP + Diphosphate (R00087, EC 3.6.1.9). Catalysed by nucleoside triphosphate diphosphatase: mazG.
dATP <=> dADP. dATP + Pyruvate <=> dADP + Phosphoenolpyruvate (R01138, EC 2.7.1.40). Catalysed by pyruvate kinase: pyk, pykF.
dAMP <=> Deoxyadenosine. dAMP + H2O <=> Deoxyadenosine + Orthophosphate (R02088, EC 3.1.3.89). Catalysed by 5'-deoxynucleotidase: yfbR.
Deoxyadenosine <=> Adenine. Deoxyadenosine + Orthophosphate <=> Adenine + 2-Deoxy-D-ribose 1-phosphate (R02557, EC 2.4.2.1). Catalysed by purine-nucleoside phosphorylase: deoD.
ATP <=> dATP. ATP + Formate <=> dATP + CO2 + H2O (R11634, EC 1.1.98.6). Catalysed by ribonucleoside-triphosphate reductase (formate): nrdD.
Cob(I)yrinate a,c diamide <=> Adenosyl cobyrinate a,c diamide. Cob(I)yrinate a,c diamide + ATP <=> Adenosyl cobyrinate a,c diamide + Triphosphate (R05220, EC 2.5.1.17). Catalysed by cob(I)alamin adenosyltransferase: cobO.
1-(5'-Phosphoribosyl)-5-amino-4-imidazolecarboxamide <=> 5-Amino-4-imidazolecarboxyamide. 1-(5'-Phosphoribosyl)-5-amino-4-imidazolecarboxamide + Diphosphate <=> 5-Amino-4-imidazolecarboxyamide + 5-Phospho-alpha-D-ribose 1-diphosphate (R04378, EC 2.4.2.7). Catalysed by adenine phosphoribosyltransferase: apt.
Hypoxanthine <=> Deoxyinosine. Deoxyinosine + Orthophosphate <=> Hypoxanthine + 2-Deoxy-D-ribose 1-phosphate (R02748, EC 2.4.2.1). Catalysed by purine-nucleoside phosphorylase: deoD.
2-Oxobutanoate <=> Propanoyl-CoA. 2-Oxobutanoate + CoA <=> Propanoyl-CoA + Formate (R06987, EC 2.3.1.54). Catalysed by formate C-acetyltransferase: pflB.
alpha-D-Glucose 6-phosphate <=> alpha-D-Glucose. Protein N(pi)-phospho-L-histidine + D-Glucose <=> Protein histidine + alpha-D-Glucose 6-phosphate (R02738, EC 2.7.1.199). Catalysed by sugar PTS system EIIA component: crr (IUZ65_004105); glucose PTS system EIICB or EIICBA component: ptsG (IUZ65_005375).
CTP <=> CMP. CTP + H2O <=> CMP + Diphosphate (R00515, EC 3.6.1.9). Catalysed by nucleoside triphosphate diphosphatase: mazG.
CMP <=> Cytidine. ATP + Cytidine <=> ADP + CMP (R00513, EC 2.7.1.48). Catalysed by uridine kinase: udk (IUZ65_005215).
CMP <=> Cytidine. UTP + Cytidine <=> UDP + CMP (R00516). Catalysed by uridine kinase: udk.
CMP <=> Cytidine. GTP + Cytidine <=> GDP + CMP (R00517, EC 2.7.1.48). Catalysed by uridine kinase: udk.
CMP <=> Cytidine. dATP + Cytidine <=> dADP + CMP (R01548). Catalysed by uridine kinase: udk.
CMP <=> Cytidine. dGTP + Cytidine <=> dGDP + CMP (R02091). Catalysed by uridine kinase: udk.
CMP <=> Cytidine. dCTP + Cytidine <=> dCDP + CMP (R02371). Catalysed by uridine kinase: udk.
CMP <=> Cytidine. dUTP + Cytidine <=> dUDP + CMP (R02372). Catalysed by uridine kinase: udk.
CDP <=> CMP. ATP + CMP <=> ADP + CDP (R00512, EC 2.7.4.25). Catalysed by CMP/dCMP kinase: cmk (IUZ65_005450).
dUDP <=> dUMP. ATP + dUMP <=> ADP + dUDP (R02098, EC 2.7.4.9). Catalysed by dTMP kinase: tmk.
dUTP <=> UTP. UTP + Formate <=> dUTP + CO2 + H2O (R11635, EC 1.1.98.6). Catalysed by ribonucleoside-triphosphate reductase (formate): nrdD.
CTP <=> dCTP. CTP + Formate <=> dCTP + CO2 + H2O (R11636, EC 1.1.98.6). Catalysed by ribonucleoside-triphosphate reductase (formate): nrdD.
L-Serine <=> 5,10-Methylenetetrahydromethanopterin. L-Serine + 5,6,7,8-Tetrahydromethanopterin <=> 5,10-Methylenetetrahydromethanopterin + Glycine + H2O (R09099, EC 2.1.2.1). Catalysed by glycine hydroxymethyltransferase: IUZ65_012770.
Uroporphyrinogen I <=> Coproporphyrinogen I. Uroporphyrinogen I <=> Coproporphyrinogen I + 4 CO2 (R04972, EC 4.1.1.37). Catalysed by uroporphyrinogen decarboxylase: hemE.
alpha-D-Ribose 1-phosphate <=> D-Ribose 5-phosphate (R01057, EC 5.4.2.2, 5.4.2.7). Catalysed by phosphoglucomutase: pgm; phosphopentomutase: deoB (IUZ65_013315).
UMP <=> UTP. UTP + H2O <=> UMP + Diphosphate (R00662, EC 3.6.1.9). Catalysed by nucleoside triphosphate diphosphatase: mazG.
UMP <=> Uracil. UMP + Diphosphate <=> Uracil + 5-Phospho-alpha-D-ribose 1-diphosphate (R00966, EC 2.4.2.9). Catalysed by uracil phosphoribosyltransferase: upp (IUZ65_003980).
UMP <=> Uridine. UTP + Uridine <=> UDP + UMP (R00967). Catalysed by uridine kinase: udk.
UMP <=> Uridine. GTP + Uridine <=> GDP + UMP (R00968, EC 2.7.1.48). Catalysed by uridine kinase: udk.
UMP <=> Uridine. ITP + Uridine <=> IDP + UMP (R00970). Catalysed by uridine kinase: udk.
UMP <=> Uridine. dGTP + Uridine <=> dGDP + UMP (R01880). Catalysed by uridine kinase: udk.
UMP <=> Uridine. dTTP + Uridine <=> dTDP + UMP (R02097). Catalysed by uridine kinase: udk.
UMP <=> Uridine. dCTP + Uridine <=> dCDP + UMP (R02327). Catalysed by uridine kinase: udk.
UMP <=> Uridine. dUTP + Uridine <=> dUDP + UMP (R02332). Catalysed by uridine kinase: udk.
Inositol 1-phosphate <=> myo-Inositol. Inositol 1-phosphate + H2O <=> myo-Inositol + Orthophosphate (R01185, EC 3.1.3.25). Catalysed by myo-inositol-1(or 4)-monophosphatase: suhB.
Links Ubiquinol and Ubiquinone. 2 Ubiquinol + Oxygen + 4 H+ <=> 2 Ubiquinone + 2 H2O + 4 H+ (R11325, EC 7.1.1.7). Catalysed by cytochrome bd ubiquinol oxidase subunit I: IUZ65_010660.
Undecaprenyl-diphospho-N-acetylmuramoyl-L-alanyl-D-glutamyl-meso-2,6-diaminopimeloyl-D-alanyl-D-alanine <=> Undecaprenyl-diphospho-N-acetylmuramoyl-(N-acetylglucosamine)-L-alanyl-D-glutamyl-meso-2,6-diaminopimeloyl-D-alanyl-D-alanine. Undecaprenyl-diphospho-N-acetylmuramoyl-L-alanyl-D-glutamyl-meso-2,6-diaminopimeloyl-D-alanyl-D-alanine + UDP-N-acetyl-alpha-D-glucosamine <=> Undecaprenyl-diphospho-N-acetylmuramoyl-(N-acetylglucosamine)-L-alanyl-D-glutamyl-meso-2,6-diaminopimeloyl-D-alanyl-D-alanine + UDP (R05032, EC 2.4.1.227). Catalysed by UDP-N-acetylglucosamine--N-acetylmuramyl-(pentapeptide) pyrophosphoryl-undecaprenol N-acetylglucosamine transferase: murG (IUZ65_014020).
UDP-glucose <=> D-Glucose 1-phosphate. UDP-glucose + H2O <=> UMP + D-Glucose 1-phosphate (R00287, EC 3.6.1.9). Catalysed by nucleoside triphosphate diphosphatase: mazG.
Nicotinate D-ribonucleotide <=> Deamino-NAD+. Deamino-NAD+ + H2O <=> AMP + Nicotinate D-ribonucleotide (R03004, EC 3.6.1.9). Catalysed by nucleoside triphosphate diphosphatase: mazG.
Nicotinate D-ribonucleoside <=> Nicotinate. Nicotinate D-ribonucleoside + Orthophosphate <=> Nicotinate + alpha-D-Ribose 1-phosphate + H+ (R02295, EC 2.4.2.1). Catalysed by purine-nucleoside phosphorylase: deoD.
NAD+ <=> Nicotinamide. NAD+ + Histone N6-acetyl-L-lysine + H2O <=> Nicotinamide + Histone-L-lysine + O-Acetyl-ADP-ribose + H+ (R10633, EC 2.3.1.286). Catalysed by NAD-dependent protein deacetylase/lipoamidase: cobB (IUZ65_008325).
NAD+ <=> Nicotinamide. NAD+ + Protein N6-acetyl-L-lysine + H2O <=> Nicotinamide + Protein lysine + O-Acetyl-ADP-ribose + H+ (R10634, EC 2.3.1.286). Catalysed by NAD-dependent protein deacetylase/lipoamidase: cobB.
NAD+ <=> NADP+. NADPH + NAD+ + H+ <=> NADP+ + NADH + H+ (R13176, EC 7.1.1.1). Catalysed by proton-translocating NAD(P)+ transhydrogenase subunit beta: pntB (IUZ65_023230).
dGDP <=> dGTP. dGTP + Pyruvate <=> dGDP + Phosphoenolpyruvate (R01858, EC 2.7.1.40). Catalysed by pyruvate kinase: pyk, pykF.
dCDP <=> dCMP. ATP + dCMP <=> ADP + dCDP (R01665, EC 2.7.4.25). Catalysed by CMP/dCMP kinase: cmk.
L-Citrulline <=> L-Arginine. L-Arginine + H2O <=> L-Citrulline + Ammonia (R00552, EC 3.5.3.6). Catalysed by arginine deiminase: arcA (IUZ65_014715).
O-Phospho-L-serine <=> L-Cysteine. O-Phospho-L-serine + Hydrogen sulfide <=> L-Cysteine + Orthophosphate (R07274, EC 2.5.1.47). Catalysed by cysteine synthase: cysK.
Thymine <=> Thymidine. Thymidine + Orthophosphate <=> Thymine + 2-Deoxy-D-ribose 1-phosphate (R01570, EC 2.4.2.4). Catalysed by thymidine phosphorylase: deoA (IUZ65_013320).
dTTP <=> dTMP. dTTP + H2O <=> dTMP + Diphosphate (R11323, EC 3.6.1.9). Catalysed by nucleoside triphosphate diphosphatase: mazG.
Thymidine <=> dTMP. dTMP + H2O <=> Thymidine + Orthophosphate (R01569, EC 3.1.3.89). Catalysed by 5'-deoxynucleotidase: yfbR.
3-Hydroxypimeloyl-CoA <=> 3-Oxopimeloyl-CoA. 3-Hydroxypimeloyl-CoA + NAD+ <=> 3-Oxopimeloyl-CoA + NADH + H+ (R05305, EC 1.1.1.35). Catalysed by 3-hydroxyacyl-CoA dehydrogenase / enoyl-CoA hydratase / 3-hydroxybutyryl-CoA epimerase / enoyl-CoA isomerase: fadB.
3-Oxopimeloyl-CoA <=> Glutaryl-CoA. 3-Oxopimeloyl-CoA + CoA <=> Glutaryl-CoA + Acetyl-CoA (R05586, EC 2.3.1.16). Catalysed by acetyl-CoA acyltransferase: fadA, fadI.
Maltose <=> D-Glucose. Amylose + n D-Glucose <=> n Maltose (R05196, EC 2.4.1.25). Catalysed by 4-alpha-glucanotransferase: malQ.
Propanoate <=> Propanoyl-CoA. ATP + Propanoate + CoA <=> AMP + Diphosphate + Propanoyl-CoA (R00925, EC 6.2.1.1). Catalysed by acetyl-CoA synthetase: acs.
Propanoate <=> Propanoyl phosphate. ATP + Propanoate <=> ADP + Propanoyl phosphate (R01353, EC 2.7.2.1). Catalysed by acetate kinase: IUZ65_004695.
D-Tagatose 6-phosphate <=> D-Tagatose 1,6-bisphosphate. D-Tagatose 6-phosphate + ATP <=> D-Tagatose 1,6-bisphosphate + ADP (R03236, EC 2.7.1.11). Catalysed by 6-phosphofructokinase 1: pfkA.
D-Tagatose 6-phosphate <=> D-Tagatose 1,6-bisphosphate. CTP + D-Tagatose 6-phosphate <=> CDP + D-Tagatose 1,6-bisphosphate (R03237, EC 2.7.1.11). Catalysed by 6-phosphofructokinase 1: pfkA.
D-Tagatose 6-phosphate <=> D-Tagatose 1,6-bisphosphate. UTP + D-Tagatose 6-phosphate <=> UDP + D-Tagatose 1,6-bisphosphate (R03238, EC 2.7.1.11). Catalysed by 6-phosphofructokinase 1: pfkA.
D-Tagatose 6-phosphate <=> D-Tagatose 1,6-bisphosphate. ITP + D-Tagatose 6-phosphate <=> IDP + D-Tagatose 1,6-bisphosphate (R03239, EC 2.7.1.11). Catalysed by 6-phosphofructokinase 1: pfkA.
myo-Inositol 4-phosphate <=> myo-Inositol. myo-Inositol 4-phosphate + H2O <=> myo-Inositol + Orthophosphate (R01186, EC 3.1.3.25). Catalysed by myo-inositol-1(or 4)-monophosphatase: suhB.
3,4-Dihydroxymandelaldehyde <=> 3,4-Dihydroxyphenylethyleneglycol. 3,4-Dihydroxyphenylethyleneglycol + NAD+ <=> 3,4-Dihydroxymandelaldehyde + NADH + H+ (R04880, EC 1.1.1.1). Catalysed by acetaldehyde dehydrogenase / alcohol dehydrogenase: adhE.
L-Glutamate 5-semialdehyde <=> L-Glutamate. L-Glutamate 5-semialdehyde + NAD+ + H2O <=> L-Glutamate + NADH + H+ (R00245, EC 1.2.1.88). Catalysed by RHH-type transcriptional regulator, proline utilization regulon repressor / proline dehydrogenase / delta 1-pyrroline-5-carboxylate dehydrogenase: putA.
3'-Phosphoadenylyl sulfate <=> Adenylyl sulfate. 3'-Phosphoadenylyl sulfate + H2O <=> Adenylyl sulfate + Orthophosphate (R00508, EC 3.1.3.7). Catalysed by 3'(2'), 5'-bisphosphate nucleotidase: cysQ (IUZ65_000650).
sn-Glycerol 3-phosphate <=> Glycerone phosphate. sn-Glycerol 3-phosphate + NAD+ <=> Glycerone phosphate + NADH + H+ (R00842, EC 1.1.1.94). Catalysed by glycerol-3-phosphate dehydrogenase (NAD(P)+): gpsA (IUZ65_001115).
sn-Glycerol 3-phosphate <=> Glycerone phosphate. sn-Glycerol 3-phosphate + NADP+ <=> Glycerone phosphate + NADPH + H+ (R00844, EC 1.1.1.94). Catalysed by glycerol-3-phosphate dehydrogenase (NAD(P)+): gpsA.
CDP-diacylglycerol <=> Phosphatidylglycerophosphate. CDP-diacylglycerol + sn-Glycerol 3-phosphate <=> CMP + Phosphatidylglycerophosphate (R01801, EC 2.7.8.5). Catalysed by CDP-diacylglycerol---glycerol-3-phosphate 3-phosphatidyltransferase: pgsA (IUZ65_006735).
D-Glucose 6-phosphate <=> D-Fructose 6-phosphate (R00771, EC 5.3.1.9). Catalysed by glucose-6-phosphate isomerase: pgi.
Cys-Gly <=> Glycine + L-Cysteine. Cys-Gly + H2O <=> L-Cysteine + Glycine (R00899, EC 3.4.11.1, 3.4.11.23). Catalysed by leucyl aminopeptidase: pepA (IUZ65_014675); PepB aminopeptidase: pepB (IUZ65_003145).
R-S-Cysteinylglycine <=> S-Substituted L-cysteine. R-S-Cysteinylglycine + H2O <=> S-Substituted L-cysteine + Glycine (R04951, EC 3.4.11.1, 3.4.11.23). Catalysed by leucyl aminopeptidase: pepA; PepB aminopeptidase: pepB.
Glutathione disulfide <=> Glutathione. 2 Glutathione + NADP+ <=> Glutathione disulfide + NADPH + H+ (R00115, EC 1.8.1.7). Catalysed by glutathione reductase (NADPH): gorA (IUZ65_000240).
L-Asparagine <=> L-Aspartate. L-Asparagine + H2O <=> L-Aspartate + Ammonia (R00485, EC 3.5.1.1). Catalysed by L-asparaginase: ansA (IUZ65_011620).
L-Asparagine <=> L-Aspartate. ATP + L-Aspartate + L-Glutamine + H2O <=> AMP + Diphosphate + L-Asparagine + L-Glutamate (R00578, EC 6.3.5.4). Catalysed by asparagine synthase (glutamine-hydrolysing): asnB (IUZ65_004230).
ITP <=> IMP. ITP + H2O <=> IMP + Diphosphate (R00720, EC 3.6.1.66, 3.6.1.8). Catalysed by nucleoside triphosphate diphosphatase: mazG.
ITP <=> IDP. ATP + IDP <=> ADP + ITP (R00722, EC 2.7.4.6). Catalysed by nucleoside-diphosphate kinase: ndk.
Ethanol <=> Acetaldehyde. Ethanol + NAD+ <=> Acetaldehyde + NADH + H+ (R00754, EC 1.1.1.1). Catalysed by acetaldehyde dehydrogenase / alcohol dehydrogenase: adhE.
Butanal <=> Butanoyl-CoA. Butanal + CoA + NAD+ <=> Butanoyl-CoA + NADH + H+ (R01172, EC 1.2.1.10). Catalysed by acetaldehyde dehydrogenase / alcohol dehydrogenase: adhE.
Cob(I)alamin <=> Cobamide coenzyme. ATP + Cob(I)alamin <=> Triphosphate + Cobamide coenzyme (R01492, EC 2.5.1.17). Catalysed by cob(I)alamin adenosyltransferase: cobO.
Deoxycytidine <=> dCMP. dCMP + H2O <=> Deoxycytidine + Orthophosphate (R01664, EC 3.1.3.89). Catalysed by 5'-deoxynucleotidase: yfbR.
Nicotinamide-beta-riboside <=> Nicotinamide. Nicotinamide-beta-riboside + Orthophosphate <=> Nicotinamide + alpha-D-Ribose 1-phosphate (R02294, EC 2.4.2.1). Catalysed by purine-nucleoside phosphorylase: deoD.
Nicotinamide D-ribonucleotide <=> NAD+. NAD+ + H2O <=> AMP + Nicotinamide D-ribonucleotide (R00103, EC 3.6.1.9). Catalysed by nucleoside triphosphate diphosphatase: mazG.
Deoxyuridine <=> dUMP. dUMP + H2O <=> Deoxyuridine + Orthophosphate (R02102, EC 3.1.3.89). Catalysed by 5'-deoxynucleotidase: yfbR.
Deoxyuridine <=> Uracil. Deoxyuridine + Orthophosphate <=> Uracil + 2-Deoxy-D-ribose 1-phosphate (R02484, EC 2.4.2.3, 2.4.2.4, 2.4.2.1). Catalysed by uridine phosphorylase: udp; thymidine phosphorylase: deoA; purine-nucleoside phosphorylase: deoD.
(R)-S-Lactoylglutathione <=> Methylglyoxal. (R)-S-Lactoylglutathione <=> Glutathione + Methylglyoxal (R02530, EC 4.4.1.5). Catalysed by lactoylglutathione lyase: gloA (IUZ65_011330).
beta-D-Fructose 6-phosphate <=> alpha-D-Glucose 6-phosphate. alpha-D-Glucose 6-phosphate <=> beta-D-Fructose 6-phosphate (R02740, EC 5.3.1.9). Catalysed by glucose-6-phosphate isomerase: pgi.
2-Deoxy-D-ribose 1-phosphate <=> 2-Deoxy-D-ribose 5-phosphate (R02749, EC 5.4.2.7). Catalysed by phosphopentomutase: deoB.
(3R)-3-Hydroxyacyl-[acyl-carrier protein] <=> trans-2,3-Dehydroacyl-[acyl-carrier protein]. (3R)-3-Hydroxyacyl-[acyl-carrier protein] <=> trans-2,3-Dehydroacyl-[acyl-carrier protein] + H2O (R10208, EC 4.2.1.59). Catalysed by 3-hydroxyacyl-[acyl-carrier protein] dehydratase / trans-2-decenoyl-[acyl-carrier protein] isomerase: fabA.
MurAc(oyl-L-Ala-D-gamma-Glu-L-Lys-D-Ala-D-Ala)-diphospho-undecaprenol <=> Undecaprenyl-diphospho-N-acetylmuramoyl-(N-acetylglucosamine)-L-alanyl-gamma-D-glutamyl-L-lysyl-D-alanyl-D-alanine. MurAc(oyl-L-Ala-D-gamma-Glu-L-Lys-D-Ala-D-Ala)-diphospho-undecaprenol + UDP-N-acetyl-alpha-D-glucosamine <=> Undecaprenyl-diphospho-N-acetylmuramoyl-(N-acetylglucosamine)-L-alanyl-gamma-D-glutamyl-L-lysyl-D-alanyl-D-alanine + UDP (R05662, EC 2.4.1.227). Catalysed by UDP-N-acetylglucosamine--N-acetylmuramyl-(pentapeptide) pyrophosphoryl-undecaprenol N-acetylglucosamine transferase: murG.
3-Hydroxyphenylacetate <=> 3,4-Dihydroxyphenylacetate. 3-Hydroxyphenylacetate + Oxygen + NADH + H+ <=> 3,4-Dihydroxyphenylacetate + NAD+ + H2O (R03299, EC 1.14.14.9). Catalysed by flavin reductase (NADH): hpaC.
Carbamate <=> Carbamoyl phosphate. ATP + Carbamate <=> ADP + Carbamoyl phosphate (R01395, EC 6.3.5.5). Catalysed by carbamoyl-phosphate synthase large subunit: carB; carbamoyl-phosphate synthase small subunit: carA.
Glutaminyl-tRNA <=> L-Glutamine. ATP + L-Glutamine + tRNA(Gln) <=> AMP + Diphosphate + Glutaminyl-tRNA (R03652, EC 6.1.1.18). Catalysed by glutaminyl-tRNA synthetase: glnS (IUZ65_004260).
3-Hydroxyisovaleryl-CoA <=> 3-Methylcrotonyl-CoA. 3-Hydroxyisovaleryl-CoA <=> 3-Methylcrotonyl-CoA + H2O (R04137, EC 4.2.1.17). Catalysed by 3-hydroxyacyl-CoA dehydrogenase / enoyl-CoA hydratase / 3-hydroxybutyryl-CoA epimerase / enoyl-CoA isomerase: fadB.
2-Aminoethylphosphonate <=> Phosphonoacetaldehyde. 2-Aminoethylphosphonate + Pyruvate <=> Phosphonoacetaldehyde + L-Alanine (R04152, EC 2.6.1.37). Catalysed by 2-aminoethylphosphonate-pyruvate transaminase: phnW (IUZ65_009385).
(2S,3S)-3-Hydroxy-2-methylbutanoyl-CoA <=> 2-Methylacetoacetyl-CoA. (2S,3S)-3-Hydroxy-2-methylbutanoyl-CoA + NAD+ <=> 2-Methylacetoacetyl-CoA + NADH + H+ (R04203, EC 1.1.1.35). Catalysed by 3-hydroxyacyl-CoA dehydrogenase / enoyl-CoA hydratase / 3-hydroxybutyryl-CoA epimerase / enoyl-CoA isomerase: fadB.
(2S,3S)-3-Hydroxy-2-methylbutanoyl-CoA <=> 2-Methylbut-2-enoyl-CoA. (2S,3S)-3-Hydroxy-2-methylbutanoyl-CoA <=> 2-Methylbut-2-enoyl-CoA + H2O (R04204, EC 4.2.1.17). Catalysed by 3-hydroxyacyl-CoA dehydrogenase / enoyl-CoA hydratase / 3-hydroxybutyryl-CoA epimerase / enoyl-CoA isomerase: fadB.
trans-3-Chloroallyl aldehyde <=> trans-3-Chloro-2-propene-1-ol. trans-3-Chloro-2-propene-1-ol + NAD+ <=> trans-3-Chloroallyl aldehyde + NADH + H+ (R05233, EC 1.1.1.1). Catalysed by acetaldehyde dehydrogenase / alcohol dehydrogenase: adhE.
cis-3-Chloroallyl aldehyde <=> cis-3-Chloro-2-propene-1-ol. cis-3-Chloro-2-propene-1-ol + NAD+ <=> cis-3-Chloroallyl aldehyde + NADH + H+ (R05234, EC 1.1.1.1). Catalysed by acetaldehyde dehydrogenase / alcohol dehydrogenase: adhE.
FADH2 <=> FAD. FADH2 + NAD+ <=> FAD + NADH + H+ (R09748, EC 1.5.1.36). Catalysed by flavin reductase (NADH): hpaC.
Reduced riboflavin <=> Riboflavin. Reduced riboflavin + NAD+ <=> Riboflavin + NADH + H+ (R09750, EC 1.5.1.36). Catalysed by flavin reductase (NADH): hpaC.
(S)-2-Aminobutanoate <=> gamma-L-Glutamyl-L-2-aminobutyrate. ATP + L-Glutamate + (S)-2-Aminobutanoate <=> ADP + Orthophosphate + gamma-L-Glutamyl-L-2-aminobutyrate (R10993, EC 6.3.2.2). Catalysed by glutamate---cysteine ligase: gshA.
gamma-L-Glutamyl-L-2-aminobutyrate <=> Ophthalmate. ATP + gamma-L-Glutamyl-L-2-aminobutyrate + Glycine <=> ADP + Orthophosphate + Ophthalmate (R10994, EC 6.3.2.3). Catalysed by glutathione synthase: gshB.
Acyl-[acyl-carrier protein] + Malonyl-[acyl-carrier protein] <=> 3-Oxoacyl-[acyl-carrier protein] + CO2 + Acyl-carrier protein (R02768, EC 2.3.1.41). Catalysed by 3-oxoacyl-[acyl-carrier-protein] synthase I: fabB.

Other genes on the map:
ccoO (IUZ65_008240): cytochrome c oxidase cbb3-type subunit II [K00405]
cydX (IUZ65_010650): cytochrome bd-I ubiquinol oxidase subunit X [K00424; EC 7.1.1.7]
atpE (IUZ65_016555): F-type H+-transporting ATPase subunit c [K02110]
atpA (IUZ65_016540): F-type H+/Na+-transporting ATPase subunit alpha [K02111; EC 7.1.2.2, 7.2.2.1]
atpD (IUZ65_016530): F-type H+/Na+-transporting ATPase subunit beta [K02112; EC 7.1.2.2, 7.2.2.1]
atpC (IUZ65_016525): F-type H+-transporting ATPase subunit epsilon [K02114]
atpG (IUZ65_016535): F-type H+-transporting ATPase subunit gamma [K02115]
ctaD (IUZ65_020905): cytochrome c oxidase subunit I [K02274; EC 7.1.1.9]
IUZ65_012745: serine hydrolase [K07258; EC 3.4.16.4]

Modules complete in this genome:
Cysteine biosynthesis, serine => cysteine (M00021)
De novo purine biosynthesis, PRPP + glutamine => IMP (M00048)
Adenine ribonucleotide biosynthesis, IMP => ADP,ATP (M00049)
Cytochrome c oxidase, cbb3-type (M00156)
Succinate dehydrogenase, prokaryotes (M00149)
Citrate cycle, first carbon oxidation, oxaloacetate => 2-oxoglutarate (M00010)
Citrate cycle, second carbon oxidation, 2-oxoglutarate => oxaloacetate (M00011)
Gluconeogenesis, oxaloacetate => fructose-6P (M00003)
Glutathione biosynthesis, glutamate => glutathione (M00118)
Pentose phosphate pathway, non-oxidative phase, fructose-6P => ribose-5P (M00007)
Cytochrome c oxidase, prokaryotes (M00155)
UDP-Gal biosynthesis, Gal => UDP-Gal (M00554)
Isoleucine biosynthesis, threonine => 2-oxobutanoate => isoleucine (M00570)
F-type ATPase, prokaryotes and chloroplasts (M00157)
Phosphate acetyltransferase-acetate kinase pathway, acetyl-CoA => acetate (M00579)
CAM (Crassulacean acid metabolism), dark (M00168)
Proline degradation, proline => glutamate (M00970)
UDP-GlcNAc biosynthesis, prokaryotes, Fru-6P => UDP-GlcNAc (M00909)
